One subsystem of SRR9219846.asm1 (Gibbons-Lab/2021_microbiome_course_data), a genome-scale metabolic model of an organism or community that the file does not name: 4 reactions and 7 genes.
The model file names no subsystems; reactions are grouped by the subsystem or pathway that their identifiers have in BiGG, VMH, KEGG or MetaCyc, so a group may be only a fragment of its pathway.

1. FRD5, EC 1.3.99.1
   Fumarate + Menaquinol 6 => Menaquinone 6 + Succinate  (cytosol)
   Genes: k141_37_46
   MetaNetX MNXR99640

2. Pyruvate carboxylase, EC 6.4.1.1
   ATP + Bicarbonate + Pyruvate => ADP + H+ + Oxaloacetate + Phosphate  (cytosol)
   Genes: k141_130_19 or k141_130_20
   Rhea 20844, 20845; KEGG R00344; MetaNetX MNXR102391

3. Pyruvate dehydrogenase (dihydrolipoamide dehydrogenase) reversible, EC 1.8.1.4
   Dihydrolipoamide + NAD+ => H+ + Lipoamide + NADH  (cytosol)
   Genes: k141_232_3 or k141_250_21 or k141_251_35
   Rhea 33059, 33060; KEGG R01698; MetaNetX MNXR100066

4. Oxoglutarate dehydrogenase (lipoamide), EC 1.2.4.2
   2-Oxoglutarate + H+ + Lipoamide <=> CO2 + S Succinyldihydrolipoamide  (cytosol)
   Genes: k141_83_29
   MetaNetX MNXR95657

Genes: k141_83_29, k141_37_46, k141_130_19, k141_130_20, k141_232_3, k141_250_21, k141_251_35

Subsystem: TCA cycle